Organism: Bos taurus
Category: Metabolite Pathway / Metabolic
Propagated by homology from SMP0018702

Summary
A triglyceride (TG, triacylglycerol, TAG, or triacylglyceride) is an ester derived from glycerol and three fatty acids. Triglycerides are the main constituents of body fat in humans and other animals, as well as vegetable fat. They are also present in the blood to enable the bidirectional transference of adipose fat and blood glucose from the liver, and are a major component of human skin oils. (Wikipedia) De novo biosynthesis of triglycerides is also known as the phosphatidic acid pathway, and it is mainly associated with the liver and adipose tissue. All membrane-localized enzymes are coloured dark green in the image. First, dihydroxyacetone phosphate (or glycerone phosphate) from glycolysis is used by the cytosolic enzyme glycerol-3-phosphate dehydrogenase [NAD(+)] to synthesize sn-glycerol 3-phosphate. Second, the mitochondrial outer membrane enzyme glycerol-3-phosphate acyltransferase esterifies an acyl-group to the sn-1 position of sn-glycerol 3-phosphate to form 1-acyl-sn-glycerol 3-phosphate (lysophosphatidic acid or LPA). The next three steps are localized to the endoplasmic reticulum membrane. The enzyme 1-acyl-sn-glycerol-3-phosphate acyltransferase converts LPA into phosphatidic acid (1,2-diacyl-sn-glycerol 3-phosphate) by esterifying an acyl-group to the sn-2 position of the glycerol backbone. Next, magnesium-dependent phosphatidate phosphatase catalyzes the conversion of phosphatidic acid into diacylglycerol. Last, the enzyme diacylglycerol O-acyltransferase synthesizes triacylglycerol from diacylglycerol and a fatty acyl-CoA.

Reactions among these elements
1. Dihydroxyacetone phosphate + NADH => Glycerol 3-phosphate + NAD; catalysed by Glycerol-3-phosphate dehydrogenase [NAD(+)], cytoplasmic (GPD1)
2. Stearoyl-CoA + Glycerol 3-phosphate => Coenzyme A + LysoPA(18:0/0:0); catalysed by Glycerol-3-phosphate acyltransferase (GNPAT), glycerol-3-phosphate acyltransferase
3. LysoPA(18:0/0:0) + Osbondoyl-CoA => Coenzyme A + PA(18:0/22:5(4Z,7Z,10Z,13Z,16Z)); catalysed by 1-Acyl-sn-glycerol-3-phosphate acyltransferase (AGPAT1)
4. PA(18:0/22:5(4Z,7Z,10Z,13Z,16Z)) + Water => DG(18:0/22:5(4Z,7Z,10Z,13Z,16Z)/0:0) + Phosphate; catalysed by Phosphatidate phosphatase
5. DG(18:0/22:5(4Z,7Z,10Z,13Z,16Z)/0:0) + Oleoyl-CoA => TG(18:0/22:5(4Z,7Z,10Z,13Z,16Z)/18:1(9Z)) + Coenzyme A; catalysed by Diacylglycerol O-acyltransferase

Proteins
Glycerol-3-phosphate dehydrogenase [NAD(+)], cytoplasmic (GPD1, Q5EA88)

Metabolites
Coenzyme A; DG(18:0/22:5(4Z,7Z,10Z,13Z,16Z)/0:0); Dihydroxyacetone phosphate; Glycerol 3-phosphate; Hydrogen Ion; LysoPA(18:0/0:0); NAD; NADH; Oleoyl-CoA; Osbondoyl-CoA; PA(18:0/22:5(4Z,7Z,10Z,13Z,16Z)); Phosphate; Stearoyl-CoA; TG(18:0/22:5(4Z,7Z,10Z,13Z,16Z)/18:1(9Z)); Water

References
PMID 16305752, PMID 16276094, PMID 11860120, PMID 19393038, PMID 11827942, PMID 12077321

Pathway: De Novo Triacylglycerol Biosynthesis TG(18:0/22:5(4Z,7Z,10Z,13Z,16Z)/18:1(9Z)) (SMP0152452)